A KEGG organism pathway
Organism: Escherichia coli W (Prokaryotes > Bacteria > Enterobacteria > Escherichia)
Projected from a reference pathway through KEGG orthologs, so not all of it need apply to this organism.

Reactions:
L-Selenocysteine => L-Alanine + Hydrogen selenide. L-Selenocysteine + Reduced acceptor <=> Hydrogen selenide + L-Alanine + Acceptor (R03599, EC 4.4.1.16). Catalysed by cysteine desulfurase / selenocysteine lyase: sufS (WFL_09050).
Hydrogen selenide => Selenophosphoric acid. ATP + Hydrogen selenide + H2O <=> AMP + Selenophosphoric acid + Orthophosphate (R03595, EC 2.7.9.3). Catalysed by selenide, water dikinase: selD (WFL_09485).
L-Seryl-tRNA(Sec) + Selenophosphoric acid => L-Selenocysteinyl-tRNA(Sec). L-Seryl-tRNA(Sec) + Selenophosphoric acid <=> L-Selenocysteinyl-tRNA(Sec) + Orthophosphate (R08219, EC 2.9.1.1). Catalysed by L-seryl-tRNA(Ser) seleniumtransferase: selA (WFL_18885).
Selenate => Adenylyl selenate. ATP + Selenate <=> Diphosphate + Adenylyl selenate (R04929, EC 2.7.7.4). Catalysed by sulfate adenylyltransferase subunit 1: cysN (WFL_14440); sulfate adenylyltransferase subunit 2: cysD (WFL_14445).
L-Selenocysteine => L-Selenocystathionine. O-Phosphorylhomoserine + L-Selenocysteine <=> L-Selenocystathionine + Orthophosphate (R04944, EC 2.5.1.48). Catalysed by cystathionine gamma-synthase: metB (WFL_20950).
L-Selenocystathionine => Selenohomocysteine. L-Selenocystathionine + H2O <=> Selenohomocysteine + Ammonia + Pyruvate (R04941, EC 4.4.1.13). Catalysed by cysteine-S-conjugate beta-lyase: metC (WFL_16025); cysteine-S-conjugate beta-lyase: malY (WFL_08755).
Selenohomocysteine => L-Selenomethionine. Selenohomocysteine + 5-Methyltetrahydropteroyltri-L-glutamate <=> L-Selenomethionine + Tetrahydropteroyltri-L-glutamate (R09365, EC 2.1.1.13, 2.1.1.14). Catalysed by 5-methyltetrahydrofolate--homocysteine methyltransferase: metH (WFL_21285); 5-methyltetrahydropteroyltriglutamate--homocysteine methyltransferase: metE (WFL_20150).
L-Selenomethionine => Selenomethionyl-tRNA(Met). ATP + L-Selenomethionine + tRNA(Met) <=> AMP + Diphosphate + Selenomethionyl-tRNA(Met) (R04773, EC 6.1.1.10). Catalysed by methionyl-tRNA synthetase: metG (WFL_11330).
L-Selenocysteine => L-Selenocystathionine. O-Succinyl-L-homoserine + L-Selenocysteine <=> L-Selenocystathionine + Succinate (R04946, EC 2.5.1.48). Catalysed by cystathionine gamma-synthase: metB.
Selenate => Selenite. Selenite + H2O + Ferricytochrome c <=> Selenate + Ferrocytochrome c (R07229, EC 1.97.1.9). Catalysed by Tat-targeted selenate reductase subunit YnfE: ynfE (WFL_08580); Tat-targeted selenate reductase subunit YnfF: ynfF (WFL_08585); putative selenate reductase: ygfK (WFL_15290); putative selenate reductase molybdopterin-binding subunit: xdhD (WFL_15305); putative selenate reductase FAD-binding subunit: ygfM (WFL_15300).
Selenite => Hydrogen selenide. Hydrogen selenide + 3 NADP+ + 3 H2O <=> Selenite + 3 NADPH + 5 H+ (R03596, EC 1.8.1.9). Catalysed by thioredoxin reductase (NADPH): trxB (WFL_04850).
Methylselenic acid => Methaneselenol. 2 NADPH + 2 H+ + Methylselenic acid <=> 2 NADP+ + 2 H2O + Methaneselenol (R09372, EC 1.8.1.9). Catalysed by thioredoxin reductase (NADPH): trxB.

Name of this pathway: Selenocompound metabolism - Escherichia coli W
KEGG pathway ell00450
Class: Metabolism > Metabolism of other amino acids
